Valine, leucine and isoleucine degradation - Riemerella anatipestifer RA-CH-2
KEGG pathway rae00280
Organism: Riemerella anatipestifer RA-CH-2 (Prokaryotes > Bacteria > Bacteroidota > Riemerella)
Genes are placed on KEGG's reference pathway by orthology. The organism may not use every step.
Class: Metabolism > Amino acid metabolism

## Reactions
  L-Leucine <=> 4-Methyl-2-oxopentanoate. L-Leucine + 2-Oxoglutarate <=> 4-Methyl-2-oxopentanoate + L-Glutamate (R01090, EC 2.6.1.42). Catalysed by branched-chain amino acid aminotransferase: G148_1877.
  4-Methyl-2-oxopentanoate + Thiamin diphosphate => 3-Methyl-1-hydroxybutyl-ThPP. 4-Methyl-2-oxopentanoate + Thiamin diphosphate <=> 3-Methyl-1-hydroxybutyl-ThPP + CO2 (R07601, EC 1.2.4.4). Catalysed by 2-oxoisovalerate dehydrogenase E1 component: G148_1238.
  3-Methyl-1-hydroxybutyl-ThPP + Enzyme N6-(lipoyl)lysine <=> [Dihydrolipoyllysine-residue (2-methylpropanoyl)transferase] S-(3-methylbutanoyl)dihydrolipoyllysine + Thiamin diphosphate (R07602, EC 1.2.4.4). Catalysed by 2-oxoisovalerate dehydrogenase E1 component: G148_1238.
  Enzyme N6-(dihydrolipoyl)lysine => Enzyme N6-(lipoyl)lysine. Enzyme N6-(dihydrolipoyl)lysine + NAD+ <=> Enzyme N6-(lipoyl)lysine + NADH + H+ (R07618, EC 1.8.1.4). Catalysed by dihydrolipoyl dehydrogenase: G148_0953, G148_1144.
  3-Methylcrotonyl-CoA => 3-Methylglutaconyl-CoA. ATP + 3-Methylcrotonyl-CoA + HCO3- <=> ADP + Orthophosphate + 3-Methylglutaconyl-CoA (R04138, EC 6.4.1.4). Catalysed by 3-methylcrotonyl-CoA carboxylase beta subunit: G148_0835.
  (S)-3-Hydroxy-3-methylglutaryl-CoA => Acetoacetate. (S)-3-Hydroxy-3-methylglutaryl-CoA <=> Acetyl-CoA + Acetoacetate (R01360, EC 4.1.3.4). Catalysed by hydroxymethylglutaryl-CoA lyase: G148_0225.
  3-Methyl-2-oxobutanoic acid + Thiamin diphosphate => 2-Methyl-1-hydroxypropyl-ThPP. 3-Methyl-2-oxobutanoic acid + Thiamin diphosphate <=> 2-Methyl-1-hydroxypropyl-ThPP + CO2 (R07599, EC 1.2.4.4). Catalysed by 2-oxoisovalerate dehydrogenase E1 component: G148_1238.
  2-Methyl-1-hydroxypropyl-ThPP + Enzyme N6-(lipoyl)lysine <=> [Dihydrolipoyllysine-residue (2-methylpropanoyl)transferase] S-(2-methylpropanoyl)dihydrolipoyllysine + Thiamin diphosphate (R07600, EC 1.2.4.4). Catalysed by 2-oxoisovalerate dehydrogenase E1 component: G148_1238.
  (S)-3-Methyl-2-oxopentanoic acid + Thiamin diphosphate => 2-Methyl-1-hydroxybutyl-ThPP. (S)-3-Methyl-2-oxopentanoic acid + Thiamin diphosphate <=> 2-Methyl-1-hydroxybutyl-ThPP + CO2 (R07603, EC 1.2.4.4). Catalysed by 2-oxoisovalerate dehydrogenase E1 component: G148_1238.
  Enzyme N6-(lipoyl)lysine + 2-Methyl-1-hydroxybutyl-ThPP => [Dihydrolipoyllysine-residue (2-methylpropanoyl)transferase] S-(2-methylbutanoyl)dihydrolipoyllysine + Thiamin diphosphate. 2-Methyl-1-hydroxybutyl-ThPP + Enzyme N6-(lipoyl)lysine <=> [Dihydrolipoyllysine-residue (2-methylpropanoyl)transferase] S-(2-methylbutanoyl)dihydrolipoyllysine + Thiamin diphosphate (R07604, EC 1.2.4.4). Catalysed by 2-oxoisovalerate dehydrogenase E1 component: G148_1238.
  2-Methylacetoacetyl-CoA => Propanoyl-CoA + Acetyl-CoA. Propanoyl-CoA + Acetyl-CoA <=> CoA + 2-Methylacetoacetyl-CoA (R00927, EC 2.3.1.16). Catalysed by acetyl-CoA acyltransferase: G148_1567.
  Acetyl-CoA <=> Acetoacetyl-CoA. 2 Acetyl-CoA <=> CoA + Acetoacetyl-CoA (R00238, EC 2.3.1.16, 2.3.1.9). Catalysed by acetyl-CoA C-acetyltransferase: G148_0925; acetyl-CoA acyltransferase: G148_1567.
  (S)-Methylmalonate semialdehyde => Methylmalonate. (S)-Methylmalonate semialdehyde + NAD+ + H2O <=> Methylmalonate + NADH + H+ (R03869, EC 1.2.1.3). Catalysed by aldehyde dehydrogenase (NAD+): G148_0578.
  Acetoacetate <=> Acetoacetyl-CoA. Succinyl-CoA + Acetoacetate <=> Succinate + Acetoacetyl-CoA (R00410, EC 2.8.3.5). Catalysed by 3-oxoacid CoA-transferase subunit A: G148_1299; 3-oxoacid CoA-transferase subunit B: G148_1298.
  L-Valine <=> 3-Methyl-2-oxobutanoic acid. L-Valine + 2-Oxoglutarate <=> 3-Methyl-2-oxobutanoic acid + L-Glutamate (R01214, EC 2.6.1.42). Catalysed by branched-chain amino acid aminotransferase: G148_1877.
  L-Isoleucine <=> (S)-3-Methyl-2-oxopentanoic acid. L-Isoleucine + 2-Oxoglutarate <=> (S)-3-Methyl-2-oxopentanoic acid + L-Glutamate (R02199, EC 2.6.1.42). Catalysed by branched-chain amino acid aminotransferase: G148_1877.

## Compounds on the reference map, across all species
Acetyl-CoA; Thiamin diphosphate; Succinyl-CoA; Propanoyl-CoA; L-Leucine; 3-Methyl-2-oxobutanoic acid; Acetoacetate; L-Valine; 4-Methyl-2-oxopentanoate; Acetoacetyl-CoA; 2-Methyl-3-oxopropanoate; (S)-3-Hydroxy-3-methylglutaryl-CoA; L-Isoleucine; 2-Methylpropanoyl-CoA; (S)-3-Methyl-2-oxopentanoic acid; (S)-Methylmalonyl-CoA; (R)-3-Amino-2-methylpropanoate; (R)-Methylmalonyl-CoA; Methylmalonate; 3-Methylbutanoyl-CoA; 3-Methylcrotonyl-CoA; 3-Methylglutaconyl-CoA; L-3-Aminoisobutanoate; 2-Methylacetoacetyl-CoA; 2-Methylbut-2-enoyl-CoA; 2-Methylprop-2-enoyl-CoA; (2S,3S)-3-Hydroxy-2-methylbutanoyl-CoA; Branched chain fatty acid; 3-Hydroxyisovaleryl-CoA; (S)-3-Hydroxyisobutyryl-CoA; (S)-3-Hydroxyisobutyrate; (S)-Methylmalonate semialdehyde; Enzyme N6-(lipoyl)lysine; Enzyme N6-(dihydrolipoyl)lysine; 3-Methyl-1-hydroxybutyl-ThPP; [Dihydrolipoyllysine-residue (2-methylpropanoyl)transferase] S-(3-methylbutanoyl)dihydrolipoyllysine; 2-Methyl-1-hydroxypropyl-ThPP; [Dihydrolipoyllysine-residue (2-methylpropanoyl)transferase] S-(2-methylpropanoyl)dihydrolipoyllysine; 2-Methyl-1-hydroxybutyl-ThPP; [Dihydrolipoyllysine-residue (2-methylpropanoyl)transferase] S-(2-methylbutanoyl)dihydrolipoyllysine; (S)-2-Methylbutanoyl-CoA; 3-Hydroxyisovalerate

## Related pathways
  Citrate cycle (TCA cycle); Pyrimidine metabolism; Valine, leucine and isoleucine biosynthesis; Propanoate metabolism; Terpenoid backbone biosynthesis
